One subsystem of SN12C_Zielinski_2017_core (PhysiCelldFBA/dfba_sbml_models), a genome-scale metabolic model of Homo sapiens: 8 reactions and 9 genes.
The model file names no subsystems; reactions are grouped by the subsystem or pathway that their identifiers have in BiGG, VMH, KEGG or MetaCyc, so a group may be only a fragment of its pathway.

reaction | equation | compartment | EC | gene rule | PMID
glucose 6-phosphate dehydrogenase | D-Glucose 6-phosphate + NADP+ => 6-phospho-D-glucono-1,5-lactone + H+ + NADPH | cytosol | 1.1.1.363, 1.1.1.49 | G6PD | -
6-phosphogluconolactonase | 6-phospho-D-glucono-1,5-lactone + H2O => 6-Phospho-D-gluconate + H+ | cytosol | 3.1.1.31 | PGLS | -
Phosphogluconate Dehydrogenase | 3 6-Phospho-D-gluconate + 3 NADP+ => 3 CO2 + 3 NADPH + 3 D-Ribulose 5-phosphate | cytosol | - | PGD | -
ribulose 5-phosphate 3-epimerase | D-Ribulose 5-phosphate <=> D-Xylulose 5-phosphate | cytosol | 5.1.3.1 | RPE or RPE | -
transketolase | alpha-D-Ribose 5-phosphate + D-Xylulose 5-phosphate <=> Glyceraldehyde 3-phosphate + Sedoheptulose 7-phosphate | cytosol | 2.2.1.1 | TKT or TKTL1 or TKTL2 | -
transaldolase | Glyceraldehyde 3-phosphate + Sedoheptulose 7-phosphate <=> D-Erythrose 4-phosphate + D-Fructose 6-phosphate | cytosol | 2.2.1.2 | TALDO1 | -
transketolase | D-Erythrose 4-phosphate + D-Xylulose 5-phosphate <=> D-Fructose 6-phosphate + Glyceraldehyde 3-phosphate | cytosol | 2.2.1.1 | TKT or TKTL1 or TKTL2 | -
ribose-5-phosphate isomerase | alpha-D-Ribose 5-phosphate <=> D-Ribulose 5-phosphate | cytosol | 5.3.1.6 | RPIA | -

Genes: G6PD, PGLS, RPE, RPIA, TALDO1, TKT, TKTL1, TKTL2, PGD

Subsystem: Pentose phosphate pathway